One subsystem of filtered-Reactions.tbl (DriesClose/Validation-PaRMMoSaHN), a genome-scale metabolic model of an organism or community that the file does not name: 16 reactions and 7 genes.

1. Adenosine:phosphate alpha-D-ribosyltransferase, EC 2.4.2.1
   Phosphate + Adenosine ⇌ Adenine + Ribose 1-phosphate  (cytosol)
   Genes: OCPOBL_14015 or OCPOBL_15865

2. Deoxyadenosine:orthophosphate ribosyltransferase, EC 2.4.2.1
   Phosphate + Deoxyadenosine ⇌ Adenine + deoxyribose-1-phosphate  (cytosol)
   Genes: OCPOBL_14015 or OCPOBL_15865

3. Deoxyguanosine:orthophosphate ribosyltransferase, EC 2.4.2.1
   Phosphate + Deoxyguanosine ⇌ Guanine + deoxyribose-1-phosphate  (cytosol)
   Genes: OCPOBL_14015 or OCPOBL_15865

4. guanosine:phosphate alpha-D-ribosyltransferase, EC 2.4.2.1
   Phosphate + Guanosine ⇌ Ribose 1-phosphate + Guanine  (cytosol)
   Genes: OCPOBL_14015 or OCPOBL_15865

5. inosine:phosphate alpha-D-ribosyltransferase, EC 2.4.2.1
   Phosphate + Inosine ⇌ Ribose 1-phosphate + HYXN  (cytosol)
   Genes: OCPOBL_14015 or OCPOBL_15865

6. Deoxyinosine:orthophosphate ribosyltransferase, EC 2.4.2.1
   Phosphate + Deoxyinosine ⇌ HYXN + deoxyribose-1-phosphate  (cytosol)
   Genes: OCPOBL_14015 or OCPOBL_15865

7. deoxyuridine:orthophosphate 2-deoxy-D-ribosyltransferase, EC 2.4.2.1
   Phosphate + Deoxyuridine ⇌ Uracil + deoxyribose-1-phosphate  (cytosol)
   Genes: OCPOBL_14015 or OCPOBL_15865

8. purine-nucleoside:phosphate ribosyltransferase, EC 2.4.2.1
   Phosphate + Nebularine ⇌ Ribose 1-phosphate + Purine  (cytosol)
   Genes: OCPOBL_14015 or OCPOBL_15865

9. 1,2-Ethanediol:NAD+ oxidoreductase, EC 1.1.1.77
   NAD + 1,2-Ethanediol ⇌ H+ + NADH + Glycolaldehyde  (cytosol)
   Genes: OCPOBL_06535 or OCPOBL_14770 or OCPOBL_15640 or OCPOBL_18875

10. Propane-1,2-diol:NAD+ oxidoreductase, EC 1.1.1.77
   NAD + 1,2-Propanediol ⇌ H+ + NADH + L-Lactaldehyde  (cytosol)
   Genes: OCPOBL_06535 or OCPOBL_14770 or OCPOBL_15640 or OCPOBL_18875

11. L-Fuculose-1-phosphate lactaldehyde-lyase, EC 4.1.2.17
   L-Fuculose1-phosphate ⇌ Glycerone-phosphate + L-Lactaldehyde  (cytosol)
   Genes: OCPOBL_27085

12. (S)-Propane-1,2-diol:NAD+ oxidoreductase, EC 1.1.1.77
   NAD + (2S)-propane-1,2-diol ⇌ H+ + NADH + L-Lactaldehyde  (cytosol)
   Genes: OCPOBL_06535 or OCPOBL_14770 or OCPOBL_15640 or OCPOBL_18875

13. N-Ribosylnicotinamide:orthophosphate ribosyltransferase, EC 2.4.2.1
   Phosphate + N-Ribosylnicotinamide → H+ + Ribose 1-phosphate + Nicotinamide  (cytosol)
   Genes: OCPOBL_14015 or OCPOBL_15865

14. Nicotinate D-ribonucleoside:orthophosphate ribosyltransferase, EC 2.4.2.1
   Phosphate + Nicotinate D-ribonucleoside → H+ + Ribose 1-phosphate + Niacin  (cytosol)
   Genes: OCPOBL_14015 or OCPOBL_15865

15. Xanthosine:orthophosphate ribosyltransferase, EC 2.4.2.1
   Phosphate + Xanthosine → Ribose 1-phosphate + XAN  (cytosol)
   Genes: OCPOBL_14015 or OCPOBL_15865

16. (R)-Propane-1,2-diol:NAD+ oxidoreductase, EC 1.1.1.77
   NAD + (R)-1,2-Propanediol ⇌ H+ + NADH + D-Lactaldehyde  (cytosol)
   Genes: OCPOBL_06535 or OCPOBL_14770 or OCPOBL_15640 or OCPOBL_18875

Subsystem: PWY-8440